2-Oxocarboxylic acid metabolism - Wolinella succinogenes
KEGG pathway wsu01210
Organism: Wolinella succinogenes (Prokaryotes > Bacteria > Campylobacterota > Wolinella)
Genes are placed on KEGG's reference pathway by orthology. The organism may not use every step.
Class: Pathway map

Valine/isoleucine biosynthesis, pyruvate => valine / 2-oxobutanoate => isoleucine (module M00019, complete in this genome)
1. Pyruvate => (S)-2-Acetolactate. (S)-2-Acetolactate + CO2 <=> 2 Pyruvate (R00226, EC 2.2.1.6). Catalysed by acetolactate synthase I/II/III large subunit: ILVI (WS0103); acetolactate synthase I/III small subunit: ILVH (WS0102).
2. (S)-2-Acetolactate <=> 3-Hydroxy-3-methyl-2-oxobutanoic acid (R05071, EC 1.1.1.86). Catalysed by ketol-acid reductoisomerase: ilvC (WS1878).
3. 3-Hydroxy-3-methyl-2-oxobutanoic acid => (R)-2,3-Dihydroxy-3-methylbutanoate. (R)-2,3-Dihydroxy-3-methylbutanoate + NADP+ <=> 3-Hydroxy-3-methyl-2-oxobutanoic acid + NADPH + H+ (R04440, EC 1.1.1.86). Catalysed by ketol-acid reductoisomerase: ilvC.
Alternative to steps 2-3: (S)-2-Acetolactate => (R)-2,3-Dihydroxy-3-methylbutanoate. (R)-2,3-Dihydroxy-3-methylbutanoate + NADP+ <=> (S)-2-Acetolactate + NADPH + H+ (R04439, EC 1.1.1.86). Catalysed by ketol-acid reductoisomerase: ilvC.
4. (R)-2,3-Dihydroxy-3-methylbutanoate => 3-Methyl-2-oxobutanoic acid. (R)-2,3-Dihydroxy-3-methylbutanoate <=> 3-Methyl-2-oxobutanoic acid + H2O (R04441, EC 4.2.1.9). Catalysed by dihydroxy-acid dehydratase: ILVD (WS0130).
5. 3-Methyl-2-oxobutanoic acid <=> L-Valine. L-Valine + 2-Oxoglutarate <=> 3-Methyl-2-oxobutanoic acid + L-Glutamate (R01214, EC 2.6.1.42). Catalysed by branched-chain amino acid aminotransferase: ILVE (WS0092).
6. New starting compound: 2-Oxobutanoate => (S)-2-Aceto-2-hydroxybutanoate. Pyruvate + 2-Oxobutanoate <=> (S)-2-Aceto-2-hydroxybutanoate + CO2 (R08648, EC 2.2.1.6). Catalysed by acetolactate synthase I/II/III large subunit: ILVI; acetolactate synthase I/III small subunit: ILVH.
7. (S)-2-Aceto-2-hydroxybutanoate <=> (R)-3-Hydroxy-3-methyl-2-oxopentanoate (R05069, EC 1.1.1.86). Catalysed by ketol-acid reductoisomerase: ilvC.
8. (R)-3-Hydroxy-3-methyl-2-oxopentanoate => (R)-2,3-Dihydroxy-3-methylpentanoate. (R)-2,3-Dihydroxy-3-methylpentanoate + NADP+ <=> (R)-3-Hydroxy-3-methyl-2-oxopentanoate + NADPH + H+ (R05068, EC 1.1.1.86). Catalysed by ketol-acid reductoisomerase: ilvC.
9. (R)-2,3-Dihydroxy-3-methylpentanoate => (S)-3-Methyl-2-oxopentanoic acid. (R)-2,3-Dihydroxy-3-methylpentanoate <=> (S)-3-Methyl-2-oxopentanoic acid + H2O (R05070, EC 4.2.1.9). Catalysed by dihydroxy-acid dehydratase: ILVD.
10. (S)-3-Methyl-2-oxopentanoic acid <=> L-Isoleucine. L-Isoleucine + 2-Oxoglutarate <=> (S)-3-Methyl-2-oxopentanoic acid + L-Glutamate (R02199, EC 2.6.1.42). Catalysed by branched-chain amino acid aminotransferase: ILVE.

Citrate cycle, first carbon oxidation, oxaloacetate => 2-oxoglutarate (module M00010, complete in this genome)
1. Oxaloacetate + Acetyl-CoA => Citrate. Citrate + CoA <=> Acetyl-CoA + H2O + Oxaloacetate (R00351, EC 2.3.3.1). Catalysed by citrate synthase: GLTA (WS1453).
2. Citrate => Isocitrate. Citrate <=> cis-Aconitate + H2O (R01325, EC 4.2.1.3). Catalysed by aconitate hydratase 2 / 2-methylisocitrate dehydratase: ACNB (WS1187). Then: Isocitrate <=> cis-Aconitate + H2O (R01900, EC 4.2.1.3). Catalysed by aconitate hydratase 2 / 2-methylisocitrate dehydratase: ACNB. Alternatively: Citrate <=> Isocitrate (R01324, EC 4.2.1.3). Catalysed by aconitate hydratase 2 / 2-methylisocitrate dehydratase: ACNB.
3. Isocitrate => 2-Oxoglutarate. Isocitrate + NADP+ <=> Oxalosuccinate + NADPH + H+ (R01899, EC 1.1.1.42). Catalysed by isocitrate dehydrogenase: WS1454. Then: Oxalosuccinate <=> 2-Oxoglutarate + CO2 (R00268, EC 1.1.1.42). Catalysed by isocitrate dehydrogenase: WS1454. Alternatively: Isocitrate + NADP+ <=> 2-Oxoglutarate + CO2 + NADPH + H+ (R00267, EC 1.1.1.42). Catalysed by isocitrate dehydrogenase: WS1454.

Ornithine biosynthesis, glutamate => ornithine (module M00028, complete in this genome)
1. L-Glutamate => N-Acetyl-L-glutamate. Acetyl-CoA + L-Glutamate <=> CoA + N-Acetyl-L-glutamate (R00259, EC 2.3.1.1). Catalysed by amino-acid N-acetyltransferase: WS2064; glutamate N-acetyltransferase / amino-acid N-acetyltransferase: ARGJ (WS0330).
2. N-Acetyl-L-glutamate => N-Acetyl-L-glutamate 5-phosphate. ATP + N-Acetyl-L-glutamate <=> ADP + N-Acetyl-L-glutamate 5-phosphate (R02649, EC 2.7.2.8). Catalysed by acetylglutamate kinase: ARGB (WS2140).
3. N-Acetyl-L-glutamate 5-phosphate => N-Acetyl-L-glutamate 5-semialdehyde. N-Acetyl-L-glutamate 5-semialdehyde + Orthophosphate + NADP+ <=> N-Acetyl-L-glutamate 5-phosphate + NADPH + H+ (R03443, EC 1.2.1.38). Catalysed by N-acetyl-gamma-glutamyl-phosphate reductase: ARGC (WS2086).
4. N-Acetyl-L-glutamate 5-semialdehyde => N-Acetylornithine. N-Acetylornithine + 2-Oxoglutarate <=> N-Acetyl-L-glutamate 5-semialdehyde + L-Glutamate (R02283, EC 2.6.1.11). Catalysed by acetylornithine/N-succinyldiaminopimelate aminotransferase: argD (WS0302).
5. N-Acetylornithine => L-Ornithine. N-Acetylornithine + L-Glutamate <=> L-Ornithine + N-Acetyl-L-glutamate (R02282, EC 2.3.1.35). Catalysed by glutamate N-acetyltransferase / amino-acid N-acetyltransferase: ARGJ.

Leucine biosynthesis, 2-oxoisovalerate => 2-oxoisocaproate (module M00432, complete in this genome)
1. 3-Methyl-2-oxobutanoic acid + Acetyl-CoA => alpha-Isopropylmalate. alpha-Isopropylmalate + CoA <=> Acetyl-CoA + 3-Methyl-2-oxobutanoic acid + H2O (R01213, EC 2.3.3.13). Catalysed by 2-isopropylmalate synthase: LEUA (WS0624), WS1579.
2. alpha-Isopropylmalate => (2R,3S)-3-Isopropylmalate. alpha-Isopropylmalate <=> 2-Isopropylmaleate + H2O (R03968, EC 4.2.1.33). Catalysed by 3-isopropylmalate/(R)-2-methylmalate dehydratase large subunit: WS0559; 3-isopropylmalate/(R)-2-methylmalate dehydratase small subunit: LEUD-1 (WS1812). Then: (2R,3S)-3-Isopropylmalate <=> 2-Isopropylmaleate + H2O (R04001, EC 4.2.1.33). Catalysed by 3-isopropylmalate/(R)-2-methylmalate dehydratase large subunit: WS0559; 3-isopropylmalate/(R)-2-methylmalate dehydratase small subunit: LEUD-1.
3. (2R,3S)-3-Isopropylmalate => 4-Methyl-2-oxopentanoate. (2R,3S)-3-Isopropylmalate + NAD+ <=> (2S)-2-Isopropyl-3-oxosuccinate + NADH + H+ (R04426, EC 1.1.1.85). Catalysed by 3-isopropylmalate dehydrogenase: WS1813. Then: 4-Methyl-2-oxopentanoate + CO2 <=> (2S)-2-Isopropyl-3-oxosuccinate (R01652). Non-enzymatic.

Ectoine biosynthesis, aspartate => ectoine (module M00033, complete in this genome)
1. L-Aspartate => 4-Phospho-L-aspartate. ATP + L-Aspartate <=> ADP + 4-Phospho-L-aspartate (R00480, EC 2.7.2.4). Catalysed by aspartate kinase: LYSC (WS1729).
2. 4-Phospho-L-aspartate => L-Aspartate 4-semialdehyde. L-Aspartate 4-semialdehyde + Orthophosphate + NADP+ <=> 4-Phospho-L-aspartate + NADPH + H+ (R02291, EC 1.2.1.11). Catalysed by aspartate-semialdehyde dehydrogenase: WS0368.
3. L-Aspartate 4-semialdehyde => L-2,4-Diaminobutanoate. L-Glutamate + L-Aspartate 4-semialdehyde <=> 2-Oxoglutarate + L-2,4-Diaminobutanoate (R06977, EC 2.6.1.76). Catalysed by diaminobutyrate-2-oxoglutarate transaminase: WS0855.
4. L-2,4-Diaminobutanoate => N(gamma)-Acetyldiaminobutyrate. L-2,4-Diaminobutanoate + Acetyl-CoA <=> N(gamma)-Acetyldiaminobutyrate + CoA (R06978, EC 2.3.1.178). Catalysed by L-2,4-diaminobutyric acid acetyltransferase: WS0854.
5. N(gamma)-Acetyldiaminobutyrate => Ectoine. N(gamma)-Acetyldiaminobutyrate <=> H2O + Ectoine (R06979, EC 4.2.1.108). Catalysed by L-ectoine synthase: WS0856.

Isoleucine biosynthesis, pyruvate => 2-oxobutanoate (module M00535, partly present)
1. Pyruvate => (R)-2-Methylmalate. Reaction R07399. No gene is listed for this step.
2. (R)-2-Methylmalate => 2-Methylmaleate. (R)-2-Methylmalate <=> 2-Methylmaleate + H2O (R03896, EC 4.2.1.35). Catalysed by 3-isopropylmalate/(R)-2-methylmalate dehydratase large subunit: WS0559; 3-isopropylmalate/(R)-2-methylmalate dehydratase small subunit: LEUD-1.
3. 2-Methylmaleate => D-erythro-3-Methylmalate. 2-Methylmaleate + H2O <=> D-erythro-3-Methylmalate (R03898, EC 4.2.1.35). Catalysed by 3-isopropylmalate/(R)-2-methylmalate dehydratase large subunit: WS0559; 3-isopropylmalate/(R)-2-methylmalate dehydratase small subunit: LEUD-1.
4. D-erythro-3-Methylmalate => 2-Oxobutanoate. 2-Oxobutanoate + CO2 + NADH + H+ <=> D-erythro-3-Methylmalate + NAD+ (R00994, EC 1.1.1.85). Catalysed by 3-isopropylmalate dehydrogenase: WS1813.

Further reactions
Links 2-Oxoglutarate + L-Phenylalanine and L-Glutamate + Phenylpyruvate. L-Phenylalanine + 2-Oxoglutarate <=> Phenylpyruvate + L-Glutamate (R00694, EC 2.6.1.1). Catalysed by aspartate aminotransferase: ASPB (WS0310).
Links 2-Oxoglutarate + L-Tyrosine and L-Glutamate + 3-(4-Hydroxyphenyl)pyruvate. L-Tyrosine + 2-Oxoglutarate <=> 3-(4-Hydroxyphenyl)pyruvate + L-Glutamate (R00734, EC 2.6.1.1). Catalysed by aspartate aminotransferase: ASPB.
2-Oxoglutarate => Succinyl-CoA. 2 Reduced ferredoxin + Succinyl-CoA + CO2 + 2 H+ <=> 2 Oxidized ferredoxin + 2-Oxoglutarate + CoA (R01197, EC 1.2.7.11, 1.2.7.3). Catalysed by 2-oxoglutarate/2-oxoacid ferredoxin oxidoreductase subunit alpha: WS1068; 2-oxoglutarate/2-oxoacid ferredoxin oxidoreductase subunit beta: WS1069; 2-oxoglutarate ferredoxin oxidoreductase subunit delta: WS1067; 2-oxoglutarate ferredoxin oxidoreductase subunit gamma: WS1070.
2-Oxoadipate <=> L-2-Aminoadipate. L-2-Aminoadipate + 2-Oxoglutarate <=> 2-Oxoadipate + L-Glutamate (R01939, EC 2.6.1.39). Catalysed by 2-aminoadipate transaminase: aspB (WS0784).
Pyruvate => Acetyl-CoA. 2 Reduced ferredoxin + Acetyl-CoA + CO2 + 2 H+ <=> 2 Oxidized ferredoxin + Pyruvate + CoA (R01196, EC 1.2.7.1, 1.2.7.11). Catalysed by pyruvate ferredoxin oxidoreductase alpha subunit: WS2130; pyruvate ferredoxin oxidoreductase beta subunit: WS2128; pyruvate ferredoxin oxidoreductase delta subunit: WS2131; pyruvate ferredoxin oxidoreductase gamma subunit: WS2132; 2-oxoglutarate/2-oxoacid ferredoxin oxidoreductase subunit alpha: WS1068; 2-oxoglutarate/2-oxoacid ferredoxin oxidoreductase subunit beta: WS1069.
Pyruvate => Acetyl-CoA. Pyruvate + CoA + Oxidized flavodoxin <=> Acetyl-CoA + CO2 + Reduced flavodoxin (R10866, EC 1.2.8.1). Catalysed by pyruvate synthase (flavodoxin) subunit A: WS2130; pyruvate synthase (flavodoxin) subunit B: WS2128; pyruvate synthase (flavodoxin) subunit C: WS2132; pyruvate synthase (flavodoxin) subunit D: WS2131.
2-Oxobutanoate => Propanoyl-CoA. 2 Oxidized ferredoxin + 2-Oxobutanoate + CoA <=> 2 Reduced ferredoxin + Propanoyl-CoA + CO2 + 2 H+ (R01199, EC 1.2.7.1). Catalysed by pyruvate ferredoxin oxidoreductase alpha subunit: WS2130; pyruvate ferredoxin oxidoreductase beta subunit: WS2128; pyruvate ferredoxin oxidoreductase delta subunit: WS2131; pyruvate ferredoxin oxidoreductase gamma subunit: WS2132.
2-Oxobutanoate <=> (S)-2-Aminobutanoate. (S)-2-Aminobutanoate + 2-Oxoglutarate <=> 2-Oxobutanoate + L-Glutamate (R10991, EC 2.6.1.42). Catalysed by branched-chain amino acid aminotransferase: ILVE.
Oxaloacetate <=> L-Aspartate. L-Aspartate + 2-Oxoglutarate <=> Oxaloacetate + L-Glutamate (R00355, EC 2.6.1.1). Catalysed by aspartate aminotransferase: ASPB.
alpha-Isopropylmalate => (2R,3S)-3-Isopropylmalate. (2R,3S)-3-Isopropylmalate <=> alpha-Isopropylmalate (R10170, EC 4.2.1.33). Catalysed by 3-isopropylmalate/(R)-2-methylmalate dehydratase large subunit: WS0559; 3-isopropylmalate/(R)-2-methylmalate dehydratase small subunit: LEUD-1.
(2R,3S)-3-Isopropylmalate => 4-Methyl-2-oxopentanoate. (2R,3S)-3-Isopropylmalate + NAD+ <=> 4-Methyl-2-oxopentanoate + CO2 + NADH + H+ (R10052, EC 1.1.1.85). Catalysed by 3-isopropylmalate dehydrogenase: WS1813.
4-Methyl-2-oxopentanoate <=> L-Leucine. L-Leucine + 2-Oxoglutarate <=> 4-Methyl-2-oxopentanoate + L-Glutamate (R01090, EC 2.6.1.42). Catalysed by branched-chain amino acid aminotransferase: ILVE.
L-Alanine <=> Pyruvate. L-Alanine + Glyoxylate <=> Pyruvate + Glycine (R00369, EC 2.6.1.-). Catalysed by 2-aminoadipate transaminase: aspB.
2-(2'-Methylthio)ethylmalic acid <=> 3-(2'-Methylthio)ethylmalic acid (R08620, EC 4.2.1.170). Catalysed by 3-isopropylmalate/(R)-2-methylmalate dehydratase large subunit: WS0559.
Links 2-Oxo-5-methylthiopentanoic acid and Homomethionine. 2-Oxo-5-methylthiopentanoic acid + L-Amino acid <=> Homomethionine + 2-Oxo acid (R08622, EC 2.6.1.-). Catalysed by branched-chain amino acid aminotransferase: ILVE.
2-(3'-Methylthio)propylmalic acid <=> 3-(3'-Methylthio)propylmalic acid (R08624, EC 4.2.1.170). Catalysed by 3-isopropylmalate/(R)-2-methylmalate dehydratase large subunit: WS0559.
Links 2-Oxo-6-methylthiohexanoic acid and Dihomomethionine. 2-Oxo-6-methylthiohexanoic acid + L-Amino acid <=> Dihomomethionine + 2-Oxo acid (R08626, EC 2.6.1.-). Catalysed by branched-chain amino acid aminotransferase: ILVE.
2-(4'-Methylthio)butylmalic acid <=> 3-(4'-Methylthio)butylmalic acid (R08628, EC 4.2.1.170). Catalysed by 3-isopropylmalate/(R)-2-methylmalate dehydratase large subunit: WS0559.
2-(5'-Methylthio)pentylmalic acid <=> 3-(5'-Methylthio)pentylmalic acid (R08634, EC 4.2.1.170). Catalysed by 3-isopropylmalate/(R)-2-methylmalate dehydratase large subunit: WS0559.
2-(6'-Methylthio)hexylmalic acid <=> 3-(6'-Methylthio)hexylmalic acid (R08641, EC 4.2.1.170). Catalysed by 3-isopropylmalate/(R)-2-methylmalate dehydratase large subunit: WS0559.
2-(7'-Methylthio)heptylmalic acid <=> 3-(7'-Methylthio)heptylmalic acid (R08645, EC 4.2.1.170). Catalysed by 3-isopropylmalate/(R)-2-methylmalate dehydratase large subunit: WS0559.

Modules complete in this genome
Valine/isoleucine biosynthesis, pyruvate => valine / 2-oxobutanoate => isoleucine (M00019)
Ornithine biosynthesis, glutamate => ornithine (M00028)
Ectoine biosynthesis, aspartate => ectoine (M00033)
Citrate cycle, first carbon oxidation, oxaloacetate => 2-oxoglutarate (M00010)
Leucine biosynthesis, 2-oxoisovalerate => 2-oxoisocaproate (M00432)
Pyruvate oxidation, pyruvate => acetyl-CoA (M00307)
